# Metabolic pathways - Hymenobacter sp. DG25A (part 6 of 6)
KEGG pathway hye01100
Organism: Hymenobacter sp. DG25A (Prokaryotes > Bacteria > Bacteroidota > Hymenobacter)
Projected from a reference pathway through KEGG orthologs, so not all of it need apply to this organism.

[Further reactions]
* Pyridoxal phosphate <=> Pyridoxamine phosphate. Pyridoxamine phosphate + H2O + Oxygen <=> Pyridoxal phosphate + Ammonia + Hydrogen peroxide (R00277, EC 1.4.3.5). Catalysed by pyridoxamine 5'-phosphate oxidase: AM218_06155.
* O-Phospho-L-serine <=> L-Cysteine. O-Phospho-L-serine + Hydrogen sulfide <=> L-Cysteine + Orthophosphate (R07274, EC 2.5.1.47). Catalysed by cysteine synthase: AM218_10535.
* Thymine <=> Thymidine. Thymidine + Orthophosphate <=> Thymine + 2-Deoxy-D-ribose 1-phosphate (R01570, EC 2.4.2.4). Catalysed by thymidine phosphorylase: AM218_04655.
* Thymidine <=> dTMP. ATP + Thymidine <=> ADP + dTMP (R01567, EC 2.7.1.21). Catalysed by thymidine kinase: AM218_11820.
* dTTP <=> dTMP. dTTP + H2O <=> dTMP + Diphosphate (R11323, EC 3.6.1.-). Catalysed by nucleoside triphosphate pyrophosphatase: AM218_06135.
* Thymidine <=> dTMP. dTMP + H2O <=> Thymidine + Orthophosphate (R01569, EC 3.1.3.5). Catalysed by 5'-nucleotidase: AM218_02275; 5'/3'-nucleotidase: AM218_06915.
* 7,8-Diaminononanoate <=> 8-Amino-7-(carboxyamino)nonanoate. 7,8-Diaminononanoate + CO2 <=> 8-Amino-7-(carboxyamino)nonanoate (R12933, EC 6.3.3.3). Catalysed by dethiobiotin synthetase: AM218_03930.
* 3-Hydroxypimeloyl-CoA <=> 3-Oxopimeloyl-CoA. 3-Hydroxypimeloyl-CoA + NAD+ <=> 3-Oxopimeloyl-CoA + NADH + H+ (R05305, EC 1.1.1.35). Catalysed by 3-hydroxyacyl-CoA dehydrogenase: AM218_12360.
* 3-Oxopimeloyl-CoA <=> Glutaryl-CoA. 3-Oxopimeloyl-CoA + CoA <=> Glutaryl-CoA + Acetyl-CoA (R05586, EC 2.3.1.16). Catalysed by acetyl-CoA acyltransferase: AM218_12355.
* Biotin <=> Biotinyl-5'-AMP. ATP + Biotin <=> Diphosphate + Biotinyl-5'-AMP (R01074, EC 6.3.4.15). Catalysed by BirA family transcriptional regulator, biotin operon repressor / biotin---[acetyl-CoA-carboxylase] ligase: AM218_01670.
* Biotinyl-5'-AMP <=> Holo-[carboxylase]. Biotinyl-5'-AMP + Apo-[carboxylase] <=> AMP + Holo-[carboxylase] (R05145, EC 6.3.4.15). Catalysed by BirA family transcriptional regulator, biotin operon repressor / biotin---[acetyl-CoA-carboxylase] ligase: AM218_01670.
* HCO3- <=> CO2. HCO3- + H+ <=> CO2 + H2O (R10092, EC 4.2.1.1). Catalysed by carbonic anhydrase: AM218_14995.
* Starch <=> alpha-D-Glucose. Starch + H2O <=> D-Glucose + Starch (R01790, EC 3.2.1.3). Catalysed by glucan 1,4-alpha-glucosidase: AM218_03885.
* Starch <=> Dextrin. Starch <=> Dextrin + Maltose (R02112, EC 3.2.1.1). Catalysed by alpha-amylase: AM218_01050.
* Maltodextrin <=> Maltose. Maltodextrin + H2O <=> Maltose (R11262, EC 3.2.1.1). Catalysed by alpha-amylase: AM218_01050.
* Maltose <=> D-Glucose. Maltose + H2O <=> 2 D-Glucose (R00028, EC 3.2.1.20). Catalysed by alpha-glucosidase: AM218_03000.
* Maltose <=> D-Glucose. Maltose + Orthophosphate <=> D-Glucose + beta-D-Glucose 1-phosphate (R01555, EC 2.4.1.8). Catalysed by maltose phosphorylase: AM218_14595.
* Maltose <=> D-Glucose. Amylose + n D-Glucose <=> n Maltose (R05196, EC 2.4.1.25). Catalysed by 4-alpha-glucanotransferase: AM218_15100.
* Tetrahydrobiopterin <=> 4a-Hydroxytetrahydrobiopterin. L-Phenylalanine + Tetrahydrobiopterin + Oxygen <=> L-Tyrosine + 4a-Hydroxytetrahydrobiopterin (R07211, EC 1.14.16.1). Catalysed by phenylalanine-4-hydroxylase: AM218_08165, AM218_08170.
* 4a-Hydroxytetrahydrobiopterin <=> Dihydrobiopterin. 4a-Hydroxytetrahydrobiopterin <=> Dihydrobiopterin + H2O (R04734, EC 4.2.1.96). Catalysed by 4a-hydroxytetrahydrobiopterin dehydratase: AM218_14410.
* Tetrahydrobiopterin <=> 7,8-Dihydrobiopterin. Tetrahydrobiopterin + NADP+ <=> 7,8-Dihydrobiopterin + NADPH + H+ (R11765, EC 1.5.1.3). Catalysed by dihydrofolate reductase: AM218_04420.
* Naringenin <=> Naringenin 7-O-beta-D-glucoside. Naringenin 7-O-beta-D-glucoside + H2O <=> Naringenin + beta-D-Glucose (R13081, EC 3.2.1.21). Catalysed by beta-glucosidase: AM218_11275.
* (S)-4-Hydroxymandelonitrile <=> Dhurrin. Dhurrin + H2O <=> (S)-4-Hydroxymandelonitrile + beta-D-Glucose (R10035, EC 3.2.1.21). Catalysed by beta-glucosidase: AM218_11275.
* N-Acylsphingosine <=> Glucosylceramide. Glucosylceramide + H2O <=> D-Glucose + N-Acylsphingosine (R01498, EC 3.2.1.45). Catalysed by glucosylceramidase: AM218_09000, AM218_09005.
* Molybdoenzyme molybdenum cofactor <=> Guanylyl molybdenum cofactor. Molybdoenzyme molybdenum cofactor + GTP <=> Guanylyl molybdenum cofactor + Diphosphate (R11581, EC 2.7.7.77). Catalysed by molybdenum cofactor guanylyltransferase: AM218_15030.
* Molybdoenzyme molybdenum cofactor <=> Cytidylyl molybdenum cofactor. Molybdoenzyme molybdenum cofactor + CTP <=> Cytidylyl molybdenum cofactor + Diphosphate (R11582, EC 2.7.7.76). Catalysed by molybdenum cofactor cytidylyltransferase: AM218_08375.
* Propanoate <=> Propanoyl-CoA. ATP + Propanoate + CoA <=> AMP + Diphosphate + Propanoyl-CoA (R00925, EC 6.2.1.1, 6.2.1.17). Catalysed by acetyl-CoA synthetase: AM218_07025; propionyl-CoA synthetase: prpE (AM218_07030).
* Propanoate <=> Propanoyl phosphate. ATP + Propanoate <=> ADP + Propanoyl phosphate (R01353, EC 2.7.2.1). Catalysed by acetate kinase: AM218_09685.
* D-Tagatose 6-phosphate <=> D-Tagatose 1,6-bisphosphate. D-Tagatose 6-phosphate + ATP <=> D-Tagatose 1,6-bisphosphate + ADP (R03236, EC 2.7.1.11). Catalysed by 6-phosphofructokinase 1: AM218_04790.
* D-Tagatose 6-phosphate <=> D-Tagatose 1,6-bisphosphate. CTP + D-Tagatose 6-phosphate <=> CDP + D-Tagatose 1,6-bisphosphate (R03237, EC 2.7.1.11). Catalysed by 6-phosphofructokinase 1: AM218_04790.
* D-Tagatose 6-phosphate <=> D-Tagatose 1,6-bisphosphate. UTP + D-Tagatose 6-phosphate <=> UDP + D-Tagatose 1,6-bisphosphate (R03238, EC 2.7.1.11). Catalysed by 6-phosphofructokinase 1: AM218_04790.
* D-Tagatose 6-phosphate <=> D-Tagatose 1,6-bisphosphate. ITP + D-Tagatose 6-phosphate <=> IDP + D-Tagatose 1,6-bisphosphate (R03239, EC 2.7.1.11). Catalysed by 6-phosphofructokinase 1: AM218_04790.
* myo-Inositol 4-phosphate <=> myo-Inositol. myo-Inositol 4-phosphate + H2O <=> myo-Inositol + Orthophosphate (R01186, EC 3.1.3.25). Catalysed by myo-inositol-1(or 4)-monophosphatase: AM218_14395.
* 4-Aminobutyraldehyde <=> 4-Aminobutanoate. 4-Aminobutyraldehyde + NADP+ + H2O <=> 4-Aminobutanoate + NADPH + H+ (R01986, EC 1.2.1.3). Catalysed by aldehyde dehydrogenase (NAD+): AM218_15905.
* 4-Aminobutyraldehyde <=> 4-Aminobutanoate. 4-Aminobutyraldehyde + NAD+ + H2O <=> 4-Aminobutanoate + NADH + H+ (R02549, EC 1.2.1.3). Catalysed by aldehyde dehydrogenase (NAD+): AM218_15905.
* Putrescine <=> N-Acetylputrescine. Acetyl-CoA + Putrescine <=> CoA + N-Acetylputrescine (R01154, EC 2.3.1.57). Catalysed by diamine N-acetyltransferase: AM218_01080.
* Creatinine <=> N-Methylhydantoin. Creatinine + H2O <=> N-Methylhydantoin + Ammonia (R02922, EC 3.5.4.21). Catalysed by cytosine/creatinine deaminase: AM218_05435.
* L-Glutamate 5-semialdehyde <=> L-Glutamate. L-Glutamate 5-semialdehyde + NAD+ + H2O <=> L-Glutamate + NADH + H+ (R00245, EC 1.2.1.88). Catalysed by 1-pyrroline-5-carboxylate dehydrogenase: AM218_11600.
* 3'-Phosphoadenylyl sulfate <=> Adenylyl sulfate. 3'-Phosphoadenylyl sulfate + H2O <=> Adenylyl sulfate + Orthophosphate (R00508, EC 3.1.3.7). Catalysed by bifunctional oligoribonuclease and PAP phosphatase NrnA: AM218_11790.
* UDP-L-arabinose <=> UDP-L-arabinofuranose (R09009, EC 5.4.99.9). Catalysed by UDP-galactopyranose mutase: AM218_01090.
* sn-Glycerol 3-phosphate <=> Glycerone phosphate. sn-Glycerol 3-phosphate + NAD+ <=> Glycerone phosphate + NADH + H+ (R00842, EC 1.1.1.94). Catalysed by glycerol-3-phosphate dehydrogenase (NAD(P)+): AM218_06115.
* sn-Glycerol 3-phosphate <=> Glycerone phosphate. sn-Glycerol 3-phosphate + NADP+ <=> Glycerone phosphate + NADPH + H+ (R00844, EC 1.1.1.94). Catalysed by glycerol-3-phosphate dehydrogenase (NAD(P)+): AM218_06115.
* sn-Glycerol 3-phosphate <=> Glycerone phosphate. sn-Glycerol 3-phosphate + FAD <=> Glycerone phosphate + FADH2 (R00848, EC 1.1.5.3). Catalysed by glycerol-3-phosphate dehydrogenase: AM218_14990.
* sn-Glycerol 3-phosphate <=> 1-Acyl-sn-glycerol 3-phosphate. Acyl phosphate + sn-Glycerol 3-phosphate <=> 1-Acyl-sn-glycerol 3-phosphate + Orthophosphate (R12241, EC 2.3.1.275). Catalysed by acyl phosphate:glycerol-3-phosphate acyltransferase: AM218_12180.
* 1,2-Diacyl-sn-glycerol <=> Phosphatidate. ATP + 1,2-Diacyl-sn-glycerol <=> ADP + Phosphatidate (R02240, EC 2.7.1.107). Catalysed by diacylglycerol kinase (ATP): AM218_14275.
* 1,2-Diacyl-sn-glycerol <=> 3-D-Glucosyl-1,2-diacylglycerol. UDP-glucose + 1,2-Diacyl-sn-glycerol <=> UDP + 3-D-Glucosyl-1,2-diacylglycerol (R02689, EC 2.4.1.336). Catalysed by 1,2-diacylglycerol 3-beta-glucosyltransferase: AM218_08450, AM218_14615.
* N-Acetyl-D-glucosamine 6-phosphate <=> N-Acetylmuramic acid 6-phosphate. (R)-Lactate + N-Acetyl-D-glucosamine 6-phosphate <=> N-Acetylmuramic acid 6-phosphate + H2O (R08555, EC 4.2.1.126). Catalysed by N-acetylmuramic acid 6-phosphate etherase: AM218_12385.
* Globotriaosylceramide <=> Globoside. H2O + Globoside <=> N-Acetyl-D-galactosamine + Globotriaosylceramide (R05963, EC 3.2.1.52). Catalysed by hexosaminidase: AM218_02665.
* GM3 <=> GM2. GM2 + H2O <=> GM3 + N-Acetyl-D-galactosamine (R06004, EC 3.2.1.52). Catalysed by hexosaminidase: AM218_02665.
* D-Glucose 6-phosphate <=> D-Fructose 6-phosphate (R00771, EC 5.3.1.9). Catalysed by glucose/mannose-6-phosphate isomerase: AM218_12885.
* Lactosylceramide sulfate <=> Gangliotriaosylceramide-II3 sulfate. Gangliotriaosylceramide-II3 sulfate + H2O <=> Lactosylceramide sulfate + N-Acetyl-D-galactosamine (R12963, EC 3.2.1.52). Catalysed by hexosaminidase: AM218_02665.
* Glutathione <=> Cys-Gly. Glutathione + H2O <=> Cys-Gly + L-Glutamate (R00494, EC 3.4.19.13). Catalysed by gamma-glutamyltranspeptidase / glutathione hydrolase: AM218_02980.
* Cys-Gly <=> Glycine + L-Cysteine. Cys-Gly + H2O <=> L-Cysteine + Glycine (R00899, EC 3.4.11.1, 3.4.11.2). Catalysed by leucyl aminopeptidase: AM218_05225; aminopeptidase N: AM218_00775, AM218_13195.
* Glutathione <=> (5-L-Glutamyl)-L-amino acid. Glutathione + L-Amino acid <=> Cys-Gly + (5-L-Glutamyl)-L-amino acid (R01262, EC 2.3.2.2). Catalysed by gamma-glutamyltranspeptidase / glutathione hydrolase: AM218_02980.
* R-S-Glutathione <=> R-S-Cysteinylglycine. R-S-Glutathione + H2O <=> R-S-Cysteinylglycine + L-Glutamate (R03916, EC 2.3.2.2). Catalysed by gamma-glutamyltranspeptidase / glutathione hydrolase: AM218_02980.
* R-S-Cysteinylglycine <=> S-Substituted L-cysteine. R-S-Cysteinylglycine + H2O <=> S-Substituted L-cysteine + Glycine (R04951, EC 3.4.11.1, 3.4.11.2). Catalysed by leucyl aminopeptidase: AM218_05225; aminopeptidase N: AM218_00775, AM218_13195.
* Glutathione disulfide <=> Glutathione. Hydrogen peroxide + 2 Glutathione <=> Glutathione disulfide + 2 H2O (R00274, EC 1.11.1.9). Catalysed by glutathione peroxidase: AM218_03300.
* Peptide <=> L-Proline. Peptide + H2O <=> L-Proline + Peptide (R00135, EC 3.4.11.5). Catalysed by proline iminopeptidase: AM218_03520, AM218_03980.
* 4-Hydroxy-2-oxoglutarate <=> Glyoxylate. 4-Hydroxy-2-oxoglutarate <=> Pyruvate + Glyoxylate (R00470, EC 4.1.3.42). Catalysed by 2-dehydro-3-deoxyphosphogluconate aldolase / (4S)-4-hydroxy-2-oxoglutarate aldolase: AM218_11565.
* L-Asparagine <=> L-Aspartate. L-Asparagine + H2O <=> L-Aspartate + Ammonia (R00485, EC 3.5.1.1). Catalysed by L-asparaginase: AM218_08440; L-asparaginase / beta-aspartyl-peptidase: AM218_01875, AM218_05545.
* L-Asparagine <=> L-Aspartate. ATP + L-Aspartate + L-Glutamine + H2O <=> AMP + Diphosphate + L-Asparagine + L-Glutamate (R00578, EC 6.3.5.4). Catalysed by asparagine synthase (glutamine-hydrolysing): AM218_10500.
* ITP <=> IMP. ITP + H2O <=> IMP + Diphosphate (R00720, EC 3.6.1.66). Catalysed by XTP/dITP diphosphohydrolase: AM218_01540.
* ITP <=> IDP. ATP + IDP <=> ADP + ITP (R00722, EC 2.7.4.6). Catalysed by nucleoside-diphosphate kinase: AM218_11785.
* Ethanol <=> Acetaldehyde. Ethanol + NADP+ <=> Acetaldehyde + NADPH + H+ (R00746, EC 1.1.1.2). Catalysed by alcohol dehydrogenase (NADP+): AM218_11360.
* Dolichyl phosphate D-mannose <=> GDP-mannose + Dolichyl phosphate. GDP-mannose + Dolichyl phosphate <=> GDP + Dolichyl phosphate D-mannose (R01009, EC 2.4.1.83). Catalysed by dolichol-phosphate mannosyltransferase: AM218_03265.
* O-Acetyl-L-homoserine <=> L-Homocysteine. O-Acetyl-L-homoserine + Hydrogen sulfide <=> L-Homocysteine + Acetate (R01287, EC 2.5.1.49). Catalysed by O-acetylhomoserine (thiol)-lyase: AM218_00395.
* 2-Oxosuccinamate <=> Oxaloacetate. 2-Oxosuccinamate + H2O <=> Oxaloacetate + Ammonia (R00348, EC 3.5.1.3). Catalysed by omega-amidase: AM218_16190.
* Acyl-[acyl-carrier protein] <=> trans-2,3-Dehydroacyl-[acyl-carrier protein]. Acyl-[acyl-carrier protein] + NADP+ <=> trans-2,3-Dehydroacyl-[acyl-carrier protein] + NADPH + H+ (R01404, EC 1.3.1.10). Catalysed by enoyl-[acyl-carrier protein] reductase I: AM218_10275.
* 5-Methylcytosine <=> Thymine. 5-Methylcytosine + H2O <=> Thymine + Ammonia (R01411, EC 3.5.4.1). Catalysed by cytosine/creatinine deaminase: AM218_05435.
* 1,4-beta-D-Xylan <=> D-Xylose. D-Xylose + 1,4-beta-D-Xylan <=> 1,4-beta-D-Xylan + H2O (R01433, EC 3.2.1.37). Catalysed by xylan 1,4-beta-xylosidase: AM218_11270.
* Cob(I)alamin <=> Cobamide coenzyme. ATP + Cob(I)alamin <=> Triphosphate + Cobamide coenzyme (R01492, EC 2.5.1.17). Catalysed by cob(I)alamin adenosyltransferase: AM218_02380.
* Deoxycytidine <=> dCMP. dCMP + H2O <=> Deoxycytidine + Orthophosphate (R01664, EC 3.1.3.5). Catalysed by 5'-nucleotidase: AM218_02275; 5'/3'-nucleotidase: AM218_06915.
* Deoxycytidine <=> dCMP. ATP + Deoxycytidine <=> ADP + dCMP (R01666, EC 2.7.1.74). Catalysed by deoxyadenosine/deoxycytidine kinase: AM218_09930.
* Pyridoxal <=> Pyridoxine. Pyridoxine + NADP+ <=> Pyridoxal + NADPH + H+ (R01708, EC 1.1.1.65). Catalysed by pyridoxine 4-dehydrogenase: AM218_06750.
* Pyridoxal <=> Pyridoxamine. Pyridoxamine + H2O + Oxygen <=> Pyridoxal + Ammonia + Hydrogen peroxide (R01710, EC 1.4.3.5). Catalysed by pyridoxamine 5'-phosphate oxidase: AM218_06155.
* Pyridoxal <=> Pyridoxine. Pyridoxine + Oxygen <=> Pyridoxal + Hydrogen peroxide (R01711, EC 1.4.3.5). Catalysed by pyridoxamine 5'-phosphate oxidase: AM218_06155.
* (R)-S-Lactoylglutathione <=> (R)-Lactate. (R)-S-Lactoylglutathione + H2O <=> Glutathione + (R)-Lactate (R01736, EC 3.1.2.6). Catalysed by hydroxyacylglutathione hydrolase: AM218_11970.
* 2-Keto-D-gluconic acid <=> D-Gluconic acid. D-Gluconic acid + FAD <=> 2-Keto-D-gluconic acid + FADH2 (R01741, EC 1.1.99.3). Catalysed by gluconate 2-dehydrogenase gamma chain: AM218_15150.
* O-Acetyl-L-homoserine <=> L-Homoserine. Acetyl-CoA + L-Homoserine <=> CoA + O-Acetyl-L-homoserine (R01776, EC 2.3.1.31). Catalysed by homoserine O-acetyltransferase/O-succinyltransferase: AM218_00390.
* O-Acetyl-L-homoserine <=> L-Homocysteine. O-Acetyl-L-homoserine + Thiosulfate + Thioredoxin + H+ <=> L-Homocysteine + Sulfite + Thioredoxin disulfide + Acetate (R02026). Catalysed by O-acetylhomoserine (thiol)-lyase: AM218_00395.
* Imidazole-4-acetaldehyde <=> Imidazole-4-acetate. Imidazole-4-acetaldehyde + NAD+ + H2O <=> Imidazole-4-acetate + NADH + H+ (R04065, EC 1.2.1.3). Catalysed by aldehyde dehydrogenase (NAD+): AM218_15905.
* Nicotinamide-beta-riboside <=> Nicotinamide. Nicotinamide-beta-riboside + Orthophosphate <=> Nicotinamide + alpha-D-Ribose 1-phosphate (R02294, EC 2.4.2.1). Catalysed by purine-nucleoside phosphorylase: AM218_09615.
* Nicotinamide-beta-riboside <=> Nicotinamide D-ribonucleotide. Nicotinamide D-ribonucleotide + H2O <=> Nicotinamide-beta-riboside + Orthophosphate (R02323, EC 3.1.3.5). Catalysed by 5'-nucleotidase: AM218_02275; 5'/3'-nucleotidase: AM218_06915.
* Nicotinamide D-ribonucleotide <=> NAD+. ATP + Nicotinamide D-ribonucleotide <=> Diphosphate + NAD+ (R00137, EC 2.7.7.18). Catalysed by nicotinate-nucleotide adenylyltransferase: AM218_00755.
* Nicotinamide D-ribonucleotide <=> Nicotinate D-ribonucleotide. Nicotinamide D-ribonucleotide + H2O <=> Nicotinate D-ribonucleotide + Ammonia (R02322, EC 3.5.1.42). Catalysed by nicotinamide-nucleotide amidase: AM218_09965.
* Deoxycytidine <=> Deoxyuridine. Deoxycytidine + H2O <=> Deoxyuridine + Ammonia (R02485, EC 3.5.4.5). Catalysed by cytidine deaminase: AM218_07295.
* Deoxyuridine <=> dUMP. ATP + Deoxyuridine <=> ADP + dUMP (R02099, EC 2.7.1.21). Catalysed by thymidine kinase: AM218_11820.
* Deoxyuridine <=> dUMP. dUMP + H2O <=> Deoxyuridine + Orthophosphate (R02102, EC 3.1.3.5). Catalysed by 5'-nucleotidase: AM218_02275; 5'/3'-nucleotidase: AM218_06915.
* Deoxyuridine <=> Uracil. Deoxyuridine + Orthophosphate <=> Uracil + 2-Deoxy-D-ribose 1-phosphate (R02484, EC 2.4.2.3, 2.4.2.4, 2.4.2.1). Catalysed by uridine phosphorylase: AM218_07215; thymidine phosphorylase: AM218_04655; purine-nucleoside phosphorylase: AM218_09615.
* beta-D-Fructose 6-phosphate <=> alpha-D-Glucose 6-phosphate. alpha-D-Glucose 6-phosphate <=> beta-D-Fructose 6-phosphate (R02740, EC 5.3.1.9). Catalysed by glucose/mannose-6-phosphate isomerase: AM218_12885.
* 2-Deoxy-D-ribose 5-phosphate <=> D-Glyceraldehyde 3-phosphate. 2-Deoxy-D-ribose 5-phosphate <=> D-Glyceraldehyde 3-phosphate + Acetaldehyde (R01066, EC 4.1.2.4). Catalysed by deoxyribose-phosphate aldolase: AM218_01100.
* 3-Oxoacyl-[acyl-carrier protein] <=> (3R)-3-Hydroxyacyl-[acyl-carrier protein]. (3R)-3-Hydroxyacyl-[acyl-carrier protein] + NADP+ <=> 3-Oxoacyl-[acyl-carrier protein] + NADPH + H+ (R02767, EC 1.1.1.100). Catalysed by 3-oxoacyl-[acyl-carrier protein] reductase: AM218_08135, AM218_09675, AM218_13465.
* (3R)-3-Hydroxyacyl-[acyl-carrier protein] <=> trans-2,3-Dehydroacyl-[acyl-carrier protein]. (3R)-3-Hydroxyacyl-[acyl-carrier protein] <=> trans-2,3-Dehydroacyl-[acyl-carrier protein] + H2O (R10208, EC 4.2.1.59). Catalysed by UDP-3-O-[3-hydroxymyristoyl] N-acetylglucosamine deacetylase / 3-hydroxyacyl-[acyl-carrier-protein] dehydratase: AM218_07150.
* UDP-N-acetylmuramoyl-L-alanine <=> UDP-N-acetylmuramoyl-L-alanyl-D-glutamate. ATP + UDP-N-acetylmuramoyl-L-alanine + D-Glutamate <=> ADP + Orthophosphate + UDP-N-acetylmuramoyl-L-alanyl-D-glutamate (R02783, EC 6.3.2.9). Catalysed by UDP-N-acetylmuramoylalanine--D-glutamate ligase: AM218_09330.
* UDP-N-acetylmuramoyl-L-alanyl-gamma-D-glutamyl-L-lysine <=> UDPMurNAc(oyl-L-Ala-D-gamma-Glu-L-Lys-D-Ala-D-Ala). ATP + UDP-N-acetylmuramoyl-L-alanyl-gamma-D-glutamyl-L-lysine + D-Alanyl-D-alanine <=> ADP + Orthophosphate + UDPMurNAc(oyl-L-Ala-D-gamma-Glu-L-Lys-D-Ala-D-Ala) (R04573, EC 6.3.2.10). Catalysed by Alr-MurF fusion protein: AM218_12610; UDP-N-acetylmuramoyl-tripeptide--D-alanyl-D-alanine ligase: AM218_16180.
* UDPMurNAc(oyl-L-Ala-D-gamma-Glu-L-Lys-D-Ala-D-Ala) <=> MurAc(oyl-L-Ala-D-gamma-Glu-L-Lys-D-Ala-D-Ala)-diphospho-undecaprenol. UDPMurNAc(oyl-L-Ala-D-gamma-Glu-L-Lys-D-Ala-D-Ala) + di-trans,poly-cis-Undecaprenyl phosphate <=> UMP + MurAc(oyl-L-Ala-D-gamma-Glu-L-Lys-D-Ala-D-Ala)-diphospho-undecaprenol (R05629, EC 2.7.8.13). Catalysed by phospho-N-acetylmuramoyl-pentapeptide-transferase: AM218_09335.
* MurAc(oyl-L-Ala-D-gamma-Glu-L-Lys-D-Ala-D-Ala)-diphospho-undecaprenol <=> Undecaprenyl-diphospho-N-acetylmuramoyl-(N-acetylglucosamine)-L-alanyl-gamma-D-glutamyl-L-lysyl-D-alanyl-D-alanine. MurAc(oyl-L-Ala-D-gamma-Glu-L-Lys-D-Ala-D-Ala)-diphospho-undecaprenol + UDP-N-acetyl-alpha-D-glucosamine <=> Undecaprenyl-diphospho-N-acetylmuramoyl-(N-acetylglucosamine)-L-alanyl-gamma-D-glutamyl-L-lysyl-D-alanyl-D-alanine + UDP (R05662, EC 2.4.1.227). Catalysed by UDP-N-acetylglucosamine--N-acetylmuramyl-(pentapeptide) pyrophosphoryl-undecaprenol N-acetylglucosamine transferase: AM218_09320.
* XTP <=> Xanthosine 5'-phosphate. XTP + H2O <=> Xanthosine 5'-phosphate + Diphosphate (R02720, EC 3.6.1.66). Catalysed by XTP/dITP diphosphohydrolase: AM218_01540.
* Pantetheine <=> Pantetheine 4'-phosphate. ATP + Pantetheine <=> ADP + Pantetheine 4'-phosphate (R02971, EC 2.7.1.33). Catalysed by type III pantothenate kinase: AM218_14065.
* Leukotriene B4 <=> Leukotriene A4. Leukotriene A4 + H2O <=> Leukotriene B4 (R03057, EC 3.3.2.6). Catalysed by leukotriene-A4 hydrolase: AM218_05555.
* UDP-N-acetylmuramoyl-L-alanine <=> UDP-N-acetylmuramate. ATP + UDP-N-acetylmuramate + L-Alanine <=> ADP + Orthophosphate + UDP-N-acetylmuramoyl-L-alanine (R03193, EC 6.3.2.8). Catalysed by UDP-N-acetylmuramate--alanine ligase: AM218_09315.
* 4-Trimethylammoniobutanal <=> 4-Trimethylammoniobutanoate. 4-Trimethylammoniobutanal + NAD+ + H2O <=> 4-Trimethylammoniobutanoate + NADH + H+ (R03283, EC 1.2.1.3). Catalysed by aldehyde dehydrogenase (NAD+): AM218_15905.
* 3'-AMP <=> Adenosine. 3'-AMP + H2O <=> Adenosine + Orthophosphate (R01562, EC 3.1.3.6). Catalysed by 5'/3'-nucleotidase: AM218_06915.
* 3'-UMP <=> Uridine. 3'-UMP + H2O <=> Uridine + Orthophosphate (R01877, EC 3.1.3.6). Catalysed by 5'/3'-nucleotidase: AM218_06915.
* Carbamate <=> Carbamoyl phosphate. ATP + Carbamate <=> ADP + Carbamoyl phosphate (R01395, EC 6.3.5.5). Catalysed by carbamoyl-phosphate synthase large subunit: AM218_04525, AM218_10940; carbamoyl-phosphate synthase small subunit: AM218_04530, AM218_10935.
* D-Allose 6-phosphate <=> D-Allulose 6-phosphate (R09030, EC 5.3.1.6). Catalysed by ribose 5-phosphate isomerase B: AM218_14455.
* Hydrogen selenide <=> Selenophosphoric acid. ATP + Hydrogen selenide + H2O <=> AMP + Selenophosphoric acid + Orthophosphate (R03595, EC 2.7.9.3). Catalysed by selenide, water dikinase: AM218_12565.
* Glutaminyl-tRNA <=> L-Glutamyl-tRNA(Gln). Glutaminyl-tRNA + L-Glutamate + Orthophosphate + ADP <=> L-Glutamyl-tRNA(Gln) + L-Glutamine + ATP + H2O (R03905, EC 6.3.5.7). Catalysed by aspartyl-tRNA(Asn)/glutamyl-tRNA(Gln) amidotransferase subunit A: gatA (AM218_00245); aspartyl-tRNA(Asn)/glutamyl-tRNA(Gln) amidotransferase subunit B: gatB (AM218_05975); aspartyl-tRNA(Asn)/glutamyl-tRNA(Gln) amidotransferase subunit C: AM218_02395.
* 3'-CMP <=> Cytidine. 3'-CMP + H2O <=> Cytidine + Orthophosphate (R02370, EC 3.1.3.6). Catalysed by 5'/3'-nucleotidase: AM218_06915.
* 3-Hydroxyisovaleryl-CoA <=> 3-Methylcrotonyl-CoA. 3-Hydroxyisovaleryl-CoA <=> 3-Methylcrotonyl-CoA + H2O (R04137, EC 4.2.1.17). Catalysed by enoyl-CoA hydratase: AM218_07355.
* Globoside <=> alpha-D-Galactosyl-(1->4)-beta-D-galactosyl-(1->4)-beta-D-glucosyl-(1<->1)-ceramide. alpha-D-Galactosyl-(1->4)-beta-D-galactosyl-(1->4)-beta-D-glucosyl-(1<->1)-ceramide + N-Acetyl-D-galactosamine <=> Globoside + H2O (R04184, EC 3.2.1.52). Catalysed by hexosaminidase: AM218_02665.
* (2S,3S)-3-Hydroxy-2-methylbutanoyl-CoA <=> 2-Methylbut-2-enoyl-CoA. (2S,3S)-3-Hydroxy-2-methylbutanoyl-CoA <=> 2-Methylbut-2-enoyl-CoA + H2O (R04204, EC 4.2.1.17). Catalysed by enoyl-CoA hydratase: AM218_07355.
* N-Acetyl-D-galactosaminyl-(N-acetylneuraminyl)-D-galactosyl-D-glucosylceramide <=> GM3. N-Acetyl-D-galactosaminyl-(N-acetylneuraminyl)-D-galactosyl-D-glucosylceramide + H2O <=> GM3 + N-Acetyl-D-galactosamine (R04586, EC 3.2.1.52). Catalysed by hexosaminidase: AM218_02665.
* 5-Hydroxyindoleacetaldehyde <=> 5-Hydroxyindoleacetate. 5-Hydroxyindoleacetaldehyde + NAD+ + H2O <=> 5-Hydroxyindoleacetate + H+ + NADH (R04903, EC 1.2.1.3). Catalysed by aldehyde dehydrogenase (NAD+): AM218_15905.
* Se-Methyl-L-selenocysteine <=> Methaneselenol. Se-Methyl-L-selenocysteine + H2O <=> Pyruvate + Ammonia + Methaneselenol (R09366, EC 4.4.1.1). Catalysed by cystathionine gamma-lyase: AM218_01800.
* Selenohomocysteine <=> L-Selenomethionine. Selenohomocysteine + 5-Methyltetrahydropteroyltri-L-glutamate <=> L-Selenomethionine + Tetrahydropteroyltri-L-glutamate (R09365, EC 2.1.1.13). Catalysed by 5-methyltetrahydrofolate--homocysteine methyltransferase: AM218_15125.
* L-Selenomethionine <=> Methaneselenol. L-Selenomethionine + H2O <=> Methaneselenol + Ammonia + 2-Oxobutanoate (R04770, EC 4.4.1.1, 4.4.1.11). Catalysed by cystathionine gamma-lyase: AM218_01800; methionine-gamma-lyase: AM218_11245.
* L-Selenomethionine <=> Selenomethionyl-tRNA(Met). ATP + L-Selenomethionine + tRNA(Met) <=> AMP + Diphosphate + Selenomethionyl-tRNA(Met) (R04773, EC 6.1.1.10). Catalysed by methionyl-tRNA synthetase: AM218_10785.
* GA2 <=> Lactosylceramide. GA2 + H2O <=> Lactosylceramide + N-Acetyl-D-galactosamine (R03492, EC 3.2.1.52). Catalysed by hexosaminidase: AM218_02665.
* Guanosine 3'-phosphate <=> Guanosine. Guanosine 3'-phosphate + H2O <=> Guanosine + Orthophosphate (R02148, EC 3.1.3.6). Catalysed by 5'/3'-nucleotidase: AM218_06915.
* trans-3-Chloroacrylic acid <=> trans-3-Chloroallyl aldehyde. trans-3-Chloroallyl aldehyde + H2O <=> trans-3-Chloroacrylic acid + 2 H+ (R05237, EC 1.2.1.3). Catalysed by aldehyde dehydrogenase (NAD+): AM218_15905.
* cis-3-Chloroacrylic acid <=> cis-3-Chloroallyl aldehyde. cis-3-Chloroallyl aldehyde + H2O <=> cis-3-Chloroacrylic acid + 2 H+ (R05238, EC 1.2.1.3). Catalysed by aldehyde dehydrogenase (NAD+): AM218_15905.
* Chloroacetic acid <=> Chloroacetaldehyde. Chloroacetaldehyde + NAD+ + H2O <=> Chloroacetic acid + NADH + H+ (R05286, EC 1.2.1.3). Catalysed by aldehyde dehydrogenase (NAD+): AM218_15905.
* cis-2-Chloro-4-carboxymethylenebut-2-en-1,4-olide <=> 2-Chloromaleylacetate. cis-2-Chloro-4-carboxymethylenebut-2-en-1,4-olide + H2O <=> 2-Chloromaleylacetate (R05511, EC 3.1.1.45). Catalysed by carboxymethylenebutenolidase: AM218_04945.
* L-Allothreonine <=> Glycine. L-Allothreonine <=> Glycine + Acetaldehyde (R06171, EC 4.1.2.48). Catalysed by threonine aldolase: AM218_03760.
* 4-Fluoromuconolactone <=> 2-Maleylacetate. 4-Fluoromuconolactone + H2O <=> 2-Maleylacetate + Hydrofluoric acid (R08121, EC 3.1.1.45). Catalysed by carboxymethylenebutenolidase: AM218_04945.
* Linamarin <=> Acetone cyanohydrin. Linamarin + H2O <=> Acetone cyanohydrin + beta-D-Glucose (R10040, EC 3.2.1.21). Catalysed by beta-glucosidase: AM218_11275.
* L-Allothreonine <=> L-2-Amino-3-oxobutanoic acid. L-Allothreonine + NADP+ <=> L-2-Amino-3-oxobutanoic acid + NADPH + H+ (R10851, EC 1.1.1.381). Catalysed by 3-hydroxy acid dehydrogenase / malonic semialdehyde reductase: AM218_07305.
* (S)-2-Aminobutanoate <=> 2-Oxobutanoate. (S)-2-Aminobutanoate + 2-Oxoglutarate <=> 2-Oxobutanoate + L-Glutamate (R10991, EC 2.6.1.42). Catalysed by branched-chain amino acid aminotransferase: AM218_02375, AM218_05940.
* H. pylori KDO2-lipid IVA <=> Stearoyl-KDO2-lipid IVA. Octadecanoyl-[acyl-carrier protein] + H. pylori KDO2-lipid IVA <=> Stearoyl-KDO2-lipid IVA + Acyl-carrier protein (R12193, EC 2.3.1.-). Catalysed by Kdo2-lipid IVA lauroyltransferase/acyltransferase: AM218_10115.
* Acyl-[acyl-carrier protein] <=> Acyl phosphate. Acyl-[acyl-carrier protein] + Orthophosphate <=> Acyl phosphate + Acyl-carrier protein (R12240, EC 2.3.1.274). Catalysed by phosphate acyltransferase: AM218_05200.
* Daidzin <=> Daidzein. Daidzin + H2O <=> Daidzein + beta-D-Glucose (R13051, EC 3.2.1.21). Catalysed by beta-glucosidase: AM218_11275.
* Acyl-[acyl-carrier protein] + Malonyl-[acyl-carrier protein] <=> 3-Oxoacyl-[acyl-carrier protein] + CO2 + Acyl-carrier protein (R02768, EC 2.3.1.179). Catalysed by 3-oxoacyl-[acyl-carrier-protein] synthase II: AM218_10660.

[Other genes on the map]
* AM218_15775: hypothetical protein [K00406]
* AM218_02075: fatty acid desaturase [K00507; EC 1.14.19.1]
* AM218_12805: ATP synthase F0 subunit A [K02108]
* AM218_12795: ATP F0F1 synthase subunit B [K02109]
* AM218_12800: hypothetical protein [K02110]
* AM218_12785: ATP F0F1 synthase subunit alpha [K02111; EC 7.1.2.2, 7.2.2.1]
* AM218_10760: ATP synthase subunit beta [K02112; EC 7.1.2.2, 7.2.2.1]
* AM218_12790: ATP synthase F1 subunit delta [K02113]
* AM218_10755: ATP synthase subunit epsilon [K02114]
* AM218_12780: ATP F0F1 synthase subunit gamma [K02115]
* AM218_02605: cytochrome C oxidase [K02274; EC 7.1.1.9]
* AM218_02600: cytochrome C oxidase subunit II [K02275; EC 7.1.1.9]
* AM218_02620: cytochrome oxidase subunit III [K02276; EC 7.1.1.9]
* AM218_02625: cytochrome oxidase subunit III [K02276; EC 7.1.1.9]
* AM218_06810: cytochrome c oxidase subunit III [K02276; EC 7.1.1.9]
* AM218_02630: hypothetical protein [K02277; EC 7.1.1.9]
* AM218_01930: heptosyltransferase [K02843; EC 2.4.99.24]
* AM218_06555: peptidoglycan transglycosylase [K03814; EC 2.4.99.28]
* AM218_11570: NADH dehydrogenase [K03885; EC 1.6.5.9]
* AM218_02015: transglycosylase [K05366; EC 2.4.99.28, 3.4.16.4]
* AM218_12825: transglycosylase [K05366; EC 2.4.99.28, 3.4.16.4]
* AM218_10960: glycosyl transferase [K05367; EC 2.4.99.28]
* AM218_11845: peptidoglycan glycosyltransferase [K05515; EC 3.4.16.4]
* AM218_02905: hypothetical protein [K07259; EC 3.4.16.4, 3.4.21.-]
* AM218_16165: hypothetical protein [K08906]
* AM218_14535: phytoene dehydrogenase [K10210; EC 1.14.99.44]
* AM218_15760: cytochrome C oxidase Cbb3 [K15862; EC 7.1.1.9]

[Modules complete in this genome]
* Lysine biosynthesis, DAP aminotransferase pathway, aspartate => lysine (M00527)
* Cysteine biosynthesis, serine => cysteine (M00021)
* Tryptophan biosynthesis, chorismate => tryptophan (M00023)
* Tetrahydrofolate biosynthesis, GTP => THF (M00126)
* Histidine biosynthesis, PRPP => histidine (M00026)
* Adenine ribonucleotide biosynthesis, IMP => ADP,ATP (M00049)
* Guanine ribonucleotide biosynthesis, IMP => GDP,GTP (M00050)
* Pyrimidine ribonucleotide biosynthesis, UMP => UDP/UTP,CDP/CTP (M00052)
* Deoxyribonucleotide biosynthesis, ADP/GDP/CDP/UDP => dATP/dGTP/dCTP/dUTP (M00053)
* beta-Oxidation, acyl-CoA synthesis (M00086)
* CMP-KDO biosynthesis, ribulose-5P => CMP-KDO (M00063)
* ADP-LDmanHep biosynthesis, sedoheptulose-7P => ADP-LDmanHep (M00064)
* Cysteine biosynthesis, homocysteine + serine => cysteine (M00338)
* NADH:quinone oxidoreductase, prokaryotes (M00144)
* Citrate cycle, first carbon oxidation, oxaloacetate => 2-oxoglutarate (M00010)
* Citrate cycle, second carbon oxidation, 2-oxoglutarate => oxaloacetate (M00011)
* Glyoxylate cycle (M00012)
* Glycolysis, core module involving three-carbon compounds (M00002)
* Gluconeogenesis, oxaloacetate => fructose-6P (M00003)
* PRPP biosynthesis, ribose-5P => PRPP (M00005)
* Pentose phosphate pathway, non-oxidative phase, fructose-6P => ribose-5P (M00007)
* Citrate cycle (TCA cycle, Krebs cycle) (M00009)
* Coenzyme A biosynthesis, pantothenate => CoA (M00120)
* Heme biosynthesis, plants and bacteria, glutamate => heme (M00121)
* Biotin biosynthesis, pimeloyl-ACP/CoA => biotin (M00123)
* Lycopene biosynthesis, geranylgeranyl-PP => lycopene (M00097)
* Cytochrome c oxidase, prokaryotes (M00155)
* Glycine cleavage system (M00621)
* Galactose degradation, Leloir pathway, galactose => alpha-D-glucose-1P (M00632)
* UDP-Gal biosynthesis, Gal => UDP-Gal (M00554)
* F-type ATPase, prokaryotes and chloroplasts (M00157)
* Phosphate acetyltransferase-acetate kinase pathway, acetyl-CoA => acetate (M00579)
* Fatty acid biosynthesis, initiation (M00082)
* Fatty acid biosynthesis, elongation (M00083)
* Pyruvate oxidation, pyruvate => acetyl-CoA (M00307)
* Phosphatidylethanolamine (PE) biosynthesis, PA => PS => PE (M00093)
* dTDP-L-Rha biosynthesis, Glc-1P => dTDP-L-Rha (M00793)
* Lipoic acid biosynthesis, plants and bacteria, octanoyl-ACP => dihydrolipoyl-E2/H (M00881)
* Proline degradation, proline => glutamate (M00970)
* Proline metabolism (M00972)
* Guanine ribonucleotide degradation, GMP => Urate (M00959)
* GDP-L-Fuc biosynthesis, GDP-Man => GDP-L-Fuc (M01016)
* UDP-GalNAcA biosynthesis, UDP-GlcNAc => UDP-GalNAcA (M01036)
* UDP-GlcA/GalA biosynthesis, UDP-Glc => UDP-GlcA => UDP-GalA (M00999)
* Astaxanthin biosynthesis, beta-carotene => astaxanthin (M01044)
* UDP-Galf biosynthesis, UDP-Glc => UDP-Galf (M01004)
* dTDP-D-Fuc4NAc biosynthesis, Glc-1P => dTDP-D-Fuc4NAc (M01025)
* Zeaxanthin biosynthesis, lycopene => beta-carotene => zeaxanthin (M01045)
* GDP-Man biosynthesis, Fru-6P => GDP-Man (M01000)

[Related pathways]
* Glycolysis / Gluconeogenesis; Citrate cycle (TCA cycle); Pentose phosphate pathway; Pentose and glucuronate interconversions; Fructose and mannose metabolism; Galactose metabolism; Ascorbate and aldarate metabolism; Fatty acid biosynthesis; Fatty acid degradation; Ubiquinone and other terpenoid-quinone biosynthesis; Oxidative phosphorylation; Arginine biosynthesis; Purine metabolism; Pyrimidine metabolism; Alanine, aspartate and glutamate metabolism; Glycine, serine and threonine metabolism; Monobactam biosynthesis; Cysteine and methionine metabolism; Valine, leucine and isoleucine degradation; Valine, leucine and isoleucine biosynthesis; Lysine biosynthesis; Lysine degradation; Arginine and proline metabolism; Histidine metabolism; Tyrosine metabolism; Phenylalanine metabolism; Chlorocyclohexane and chlorobenzene degradation; Benzoate degradation; Fluorobenzoate degradation; Tryptophan metabolism; Phenylalanine, tyrosine and tryptophan biosynthesis; Novobiocin biosynthesis; beta-Alanine metabolism; Taurine and hypotaurine metabolism; Selenocompound metabolism; Cyanoamino acid metabolism; D-Amino acid metabolism; Glutathione metabolism; Starch and sucrose metabolism; Other glycan degradation; Amino sugar and nucleotide sugar metabolism; Streptomycin biosynthesis; Polyketide sugar unit biosynthesis; Acarbose and validamycin biosynthesis; Lipopolysaccharide biosynthesis; O-Antigen nucleotide sugar biosynthesis; O-Antigen repeat unit biosynthesis; Exopolysaccharide biosynthesis; Peptidoglycan biosynthesis; Teichoic acid biosynthesis; Glycerolipid metabolism; Inositol phosphate metabolism; Glycerophospholipid metabolism; alpha-Linolenic acid metabolism; Sphingolipid metabolism; Pyruvate metabolism; Toluene degradation; Chloroalkane and chloroalkene degradation; Aminobenzoate degradation; Glyoxylate and dicarboxylate metabolism; Nitrotoluene degradation; Propanoate metabolism; Styrene degradation; Butanoate metabolism; One carbon pool by folate; Methane metabolism; Carbon fixation by Calvin cycle; Other carbon fixation pathways; Thiamine metabolism; Riboflavin metabolism; Vitamin B6 metabolism; Nicotinate and nicotinamide metabolism; Pantothenate and CoA biosynthesis; Biotin metabolism; Lipoic acid metabolism; Folate biosynthesis; Porphyrin metabolism; Terpenoid backbone biosynthesis; Carotenoid biosynthesis; Pinene, camphor and geraniol degradation; Nitrogen metabolism; Sulfur metabolism; Degradation of flavonoids; Biosynthesis of various plant secondary metabolites; Biosynthesis of unsaturated fatty acids
